Metabolic pathways - Culex quinquefasciatus (southern house mosquito) (part 10 of 11)
KEGG pathway cqu01100
Organism: Culex quinquefasciatus (southern house mosquito) (Eukaryotes > Animals > Insects > Diptera)
Projected from a reference pathway through KEGG orthologs, so not all of it need apply to this organism.

Further reactions
- Glutathione <=> (5-L-Glutamyl)-L-amino acid. Glutathione + L-Amino acid <=> Cys-Gly + (5-L-Glutamyl)-L-amino acid (R01262, EC 2.3.2.2). Catalysed by gamma-glutamyltranspeptidase / glutathione hydrolase / leukotriene-C4 hydrolase: CpipJ_CPIJ003185, CpipJ_CPIJ003186, CpipJ_CPIJ016229, CpipJ_CPIJ017721, CpipJ_CPIJ017722.
- (5-L-Glutamyl)-L-amino acid <=> 5-Oxoproline. (5-L-Glutamyl)-L-amino acid <=> 5-Oxoproline + L-Amino acid (R03749, EC 4.3.2.9). Catalysed by gamma-glutamylcyclotransferase: CpipJ_CPIJ008797.
- Glutathione <=> R-S-Glutathione. RX + Glutathione <=> Halide + R-S-Glutathione (R03522, EC 2.5.1.18). Catalysed by glutathione S-transferase: CpipJ_CPIJ000031, CpipJ_CPIJ000304, CpipJ_CPIJ002660, CpipJ_CPIJ002661, CpipJ_CPIJ002663, CpipJ_CPIJ002674, CpipJ_CPIJ002675, CpipJ_CPIJ002676, CpipJ_CPIJ002678, CpipJ_CPIJ002679, CpipJ_CPIJ002680, CpipJ_CPIJ002681, CpipJ_CPIJ002682, CpipJ_CPIJ002683, CpipJ_CPIJ009434, CpipJ_CPIJ010814, CpipJ_CPIJ012754, CpipJ_CPIJ012755, CpipJ_CPIJ012756, CpipJ_CPIJ014051, CpipJ_CPIJ014052, CpipJ_CPIJ014053, CpipJ_CPIJ014054, CpipJ_CPIJ014694, CpipJ_CPIJ015233, CpipJ_CPIJ016212, CpipJ_CPIJ018241, CpipJ_CPIJ018624, CpipJ_CPIJ018625, CpipJ_CPIJ018626, CpipJ_CPIJ018627, CpipJ_CPIJ018628, CpipJ_CPIJ018629, CpipJ_CPIJ018630, CpipJ_CPIJ018631, CpipJ_CPIJ018632, CpipJ_CPIJ018633, CpipJ_CPIJ019572, CpipJ_CPIJ020053; prostaglandin-H2 D-isomerase / glutathione transferase: CpipJ_CPIJ006159, CpipJ_CPIJ006160.
- R-S-Glutathione <=> R-S-Cysteinylglycine. R-S-Glutathione + H2O <=> R-S-Cysteinylglycine + L-Glutamate (R03916, EC 2.3.2.2). Catalysed by gamma-glutamyltranspeptidase / glutathione hydrolase / leukotriene-C4 hydrolase: CpipJ_CPIJ003185, CpipJ_CPIJ003186, CpipJ_CPIJ016229, CpipJ_CPIJ017721, CpipJ_CPIJ017722.
- R-S-Cysteinylglycine <=> S-Substituted L-cysteine. R-S-Cysteinylglycine + H2O <=> S-Substituted L-cysteine + Glycine (R04951, EC 3.4.11.1, 3.4.11.2). Catalysed by leucyl aminopeptidase: CpipJ_CPIJ009825; aminopeptidase N: CpipJ_CPIJ001046, CpipJ_CPIJ001047, CpipJ_CPIJ001048, CpipJ_CPIJ001049, CpipJ_CPIJ001051, CpipJ_CPIJ001052, CpipJ_CPIJ004060, CpipJ_CPIJ006295, CpipJ_CPIJ008387, CpipJ_CPIJ008388, CpipJ_CPIJ011458, CpipJ_CPIJ011546, CpipJ_CPIJ012036, CpipJ_CPIJ014660; cytosol aminopeptidase: CpipJ_CPIJ000990, CpipJ_CPIJ002841, CpipJ_CPIJ003539, CpipJ_CPIJ009640.
- Glutathione <=> 5-Oxoproline + Cys-Gly. Glutathione <=> Cys-Gly + 5-Oxoproline (R11861, EC 4.3.2.7). Catalysed by glutathione-specific gamma-glutamylcyclotransferase: CpipJ_CPIJ005346, CpipJ_CPIJ006063.
- Glutathione disulfide <=> Glutathione. Hydrogen peroxide + 2 Glutathione <=> Glutathione disulfide + 2 H2O (R00274, EC 1.11.1.9). Catalysed by glutathione peroxidase: CpipJ_CPIJ006048.
- Glutathione disulfide <=> Glutathione. Lipid hydroperoxide + 2 Glutathione <=> Lipid + Glutathione disulfide + 2 H2O (R03167, EC 1.11.1.12). Catalysed by phospholipid-hydroperoxide glutathione peroxidase: CpipJ_CPIJ006047, CpipJ_CPIJ010637.
- Glutathione disulfide <=> Glutathione. 2 Glutathione + ROOH <=> Glutathione disulfide + H2O + ROH (R12578, EC 1.11.1.27). Catalysed by peroxiredoxin 6: CpipJ_CPIJ008450.
- Paragloboside <=> IV4Gala-nLc4-Cer. UDP-D-galactose + Paragloboside <=> UDP + IV4Gala-nLc4-Cer (R11375, EC 2.4.1.228). Catalysed by lactosylceramide 4-alpha-galactosyltransferase: CpipJ_CPIJ001089, CpipJ_CPIJ001090, CpipJ_CPIJ001091, CpipJ_CPIJ019406, CpipJ_CPIJ019517.
- Dolichyl diphosphate <=> Dolichyl phosphate. Dolichyl diphosphate + H2O <=> Dolichyl phosphate + Orthophosphate (R01004, EC 3.6.1.43). Catalysed by dolichyldiphosphatase: CpipJ_CPIJ003606.
- Peptide <=> L-Proline. Peptide + H2O <=> L-Proline + Peptide (R00135, EC 3.4.11.5). Catalysed by cytosol aminopeptidase: CpipJ_CPIJ000990, CpipJ_CPIJ002841, CpipJ_CPIJ003539, CpipJ_CPIJ009640.
- Pyridoxal <=> Pyridoxal phosphate. Pyridoxal phosphate + H2O <=> Pyridoxal + Orthophosphate (R00173, EC 3.1.3.74). Catalysed by pyridoxal phosphate phosphatase PHOSPHO2: CpipJ_CPIJ009762.
- L-Asparagine <=> L-Aspartate. L-Asparagine + H2O <=> L-Aspartate + Ammonia (R00485, EC 3.5.1.1). Catalysed by L-asparaginase / beta-aspartyl-peptidase: CpipJ_CPIJ003183, CpipJ_CPIJ003184.
- L-Asparagine <=> L-Aspartate. ATP + L-Aspartate + L-Glutamine + H2O <=> AMP + Diphosphate + L-Asparagine + L-Glutamate (R00578, EC 6.3.5.4). Catalysed by asparagine synthase (glutamine-hydrolysing): CpipJ_CPIJ007938, CpipJ_CPIJ019606.
- IDP <=> IMP. IDP + H2O <=> IMP + Orthophosphate (R00961, EC 3.6.1.6). Catalysed by ectonucleoside triphosphate diphosphohydrolase 5/6: CpipJ_CPIJ005468; soluble calcium-activated nucleotidase 1: CpipJ_CPIJ006723.
- ITP <=> IMP. ITP + H2O <=> IMP + Diphosphate (R00720, EC 3.6.1.66). Catalysed by XTP/dITP diphosphohydrolase: CpipJ_CPIJ001739, CpipJ_CPIJ019949.
- ITP <=> IDP. ATP + IDP <=> ADP + ITP (R00722, EC 2.7.4.6). Catalysed by nucleoside-diphosphate kinase: CpipJ_CPIJ003406, CpipJ_CPIJ004571.
- Ethanol <=> Acetaldehyde. Ethanol + NADP+ <=> Acetaldehyde + NADPH + H+ (R00746, EC 1.1.1.2). Catalysed by alcohol dehydrogenase (NADP+): CpipJ_CPIJ003722.
- Ethanol <=> Acetaldehyde. Ethanol + NAD+ <=> Acetaldehyde + NADH + H+ (R00754, EC 1.1.1.1). Catalysed by S-(hydroxymethyl)glutathione dehydrogenase / alcohol dehydrogenase: CpipJ_CPIJ008783.
- D-Sorbitol <=> D-Fructose. D-Sorbitol + NAD+ <=> D-Fructose + NADH + H+ (R00875, EC 1.1.1.14). Catalysed by L-iditol 2-dehydrogenase: CpipJ_CPIJ013377, CpipJ_CPIJ013378, CpipJ_CPIJ013379, CpipJ_CPIJ013380, CpipJ_CPIJ013381.
- P1,P4-Bis(5'-uridyl) tetraphosphate <=> UTP. P1,P4-Bis(5'-uridyl) tetraphosphate + H2O <=> UTP + UMP (R00969, EC 3.6.1.17). Catalysed by bis(5'-nucleosidyl)-tetraphosphatase: CpipJ_CPIJ003519.
- Dolichyl phosphate D-mannose <=> GDP-mannose + Dolichyl phosphate. GDP-mannose + Dolichyl phosphate <=> GDP + Dolichyl phosphate D-mannose (R01009, EC 2.4.1.83). Catalysed by dolichol-phosphate mannosyltransferase: CpipJ_CPIJ002650; dolichol phosphate-mannose biosynthesis regulatory protein: CpipJ_CPIJ000457; dolichol-phosphate mannosyltransferase subunit 3: CpipJ_CPIJ008701.
- D-Ribose <=> D-Ribose 5-phosphate. ATP + D-Ribose <=> ADP + D-Ribose 5-phosphate (R01051, EC 2.7.1.15). Catalysed by ribokinase: CpipJ_CPIJ012855.
- ADP-ribose <=> D-Ribose 5-phosphate. ADP-ribose + H2O <=> AMP + D-Ribose 5-phosphate (R01054, EC 3.6.1.13). Catalysed by ADP-ribose diphosphatase: CpipJ_CPIJ011494.
- Histamine <=> L-Histidine. L-Histidine <=> Histamine + CO2 (R01167, EC 4.1.1.22). Catalysed by histidine decarboxylase: CpipJ_CPIJ009897.
- P1,P4-Bis(5'-guanosyl) tetraphosphate <=> GTP. P1,P4-Bis(5'-guanosyl) tetraphosphate + H2O <=> GTP + GMP (R01232, EC 3.6.1.17). Catalysed by bis(5'-nucleosidyl)-tetraphosphatase: CpipJ_CPIJ003519.
- 2-Oxosuccinamate <=> Oxaloacetate. 2-Oxosuccinamate + H2O <=> Oxaloacetate + Ammonia (R00348, EC 3.5.1.3). Catalysed by omega-amidase: CpipJ_CPIJ014556, CpipJ_CPIJ014557, CpipJ_CPIJ014558, CpipJ_CPIJ014559, CpipJ_CPIJ014560.
- Acyl-[acyl-carrier protein] <=> trans-2,3-Dehydroacyl-[acyl-carrier protein]. Acyl-[acyl-carrier protein] + NADP+ <=> trans-2,3-Dehydroacyl-[acyl-carrier protein] + NADPH + H+ (R01404, EC 1.3.1.-). Catalysed by fatty acid synthase, animal type: CpipJ_CPIJ003494, CpipJ_CPIJ003495, CpipJ_CPIJ005595, CpipJ_CPIJ008367; mitochondrial enoyl-[acyl-carrier protein] reductase / trans-2-enoyl-CoA reductase: CpipJ_CPIJ006453, CpipJ_CPIJ014619.
- D-Xylose <=> D-Xylonolactone. D-Xylose + NADP+ <=> D-Xylonolactone + NADPH + H+ (R01430, EC 1.1.1.179). Catalysed by dihydrodiol dehydrogenase / D-xylose 1-dehydrogenase (NADP): CpipJ_CPIJ000841, CpipJ_CPIJ014580.
- D-Xylose <=> Xylitol. Xylitol + NADP+ <=> D-Xylose + NADPH + H+ (R01431, EC 1.1.1.21). Catalysed by aldehyde reductase: CpipJ_CPIJ003374, CpipJ_CPIJ003391, CpipJ_CPIJ003392, CpipJ_CPIJ003393, CpipJ_CPIJ003394, CpipJ_CPIJ003395, CpipJ_CPIJ003396, CpipJ_CPIJ003397, CpipJ_CPIJ007370.
- Deoxycytidine <=> dCMP. dCMP + H2O <=> Deoxycytidine + Orthophosphate (R01664, EC 3.1.3.5). Catalysed by 5'-nucleotidase: CpipJ_CPIJ012957, CpipJ_CPIJ014113; 5'-nucleotidase: CpipJ_CPIJ015744.
- Deoxycytidine <=> dCMP. ATP + Deoxycytidine <=> ADP + dCMP (R01666, EC 2.7.1.145). Catalysed by deoxynucleoside kinase: CpipJ_CPIJ003276.
- Pyridoxal <=> Pyridoxamine. Pyridoxamine + H2O + Oxygen <=> Pyridoxal + Ammonia + Hydrogen peroxide (R01710, EC 1.4.3.5). Catalysed by pyridoxamine 5'-phosphate oxidase: CpipJ_CPIJ011877.
- Pyridoxal <=> Pyridoxine. Pyridoxine + Oxygen <=> Pyridoxal + Hydrogen peroxide (R01711, EC 1.4.3.5). Catalysed by pyridoxamine 5'-phosphate oxidase: CpipJ_CPIJ011877.
- (R)-S-Lactoylglutathione <=> (R)-Lactate. (R)-S-Lactoylglutathione + H2O <=> Glutathione + (R)-Lactate (R01736, EC 3.1.2.6). Catalysed by hydroxyacylglutathione hydrolase: CpipJ_CPIJ016168, CpipJ_CPIJ018016, CpipJ_CPIJ019501.
- D-Sorbitol <=> alpha-D-Glucose. D-Sorbitol + NADP+ <=> alpha-D-Glucose + NADPH + H+ (R01787, EC 1.1.1.21). Catalysed by aldehyde reductase: CpipJ_CPIJ003374, CpipJ_CPIJ003391, CpipJ_CPIJ003392, CpipJ_CPIJ003393, CpipJ_CPIJ003394, CpipJ_CPIJ003395, CpipJ_CPIJ003396, CpipJ_CPIJ003397, CpipJ_CPIJ007370.
- D-Glucosamine <=> D-Glucosamine 6-phosphate. ATP + D-Glucosamine <=> ADP + D-Glucosamine 6-phosphate (R01961, EC 2.7.1.1). Catalysed by hexokinase: CpipJ_CPIJ008049, CpipJ_CPIJ017812.
- Imidazole-4-acetaldehyde <=> Imidazole-4-acetate. Imidazole-4-acetaldehyde + NAD+ + H2O <=> Imidazole-4-acetate + NADH + H+ (R04065, EC 1.2.1.3). Catalysed by aldehyde dehydrogenase (NAD+): CpipJ_CPIJ003432, CpipJ_CPIJ007198, CpipJ_CPIJ014581; aldehyde dehydrogenase family 7 member A1: CpipJ_CPIJ009438.
- N-Methylhistamine <=> Methylimidazole acetaldehyde. N-Methylhistamine + H2O + Oxygen <=> Methylimidazole acetaldehyde + Ammonia + Hydrogen peroxide (R04674, EC 1.4.3.4). Catalysed by monoamine oxidase: CpipJ_CPIJ017420.
- Methylimidazole acetaldehyde <=> Methylimidazoleacetic acid. Methylimidazole acetaldehyde + NAD+ + H2O <=> Methylimidazoleacetic acid + NADH + H+ (R04996, EC 1.2.1.5). Catalysed by aldehyde dehydrogenase (NAD(P)+): CpipJ_CPIJ002285, CpipJ_CPIJ002286.
- 5alpha-Pregnane-3,20-dione <=> Progesterone. 5alpha-Pregnane-3,20-dione + NADP+ <=> Progesterone + NADPH + H+ (R02208, EC 1.3.1.22). Catalysed by 3-oxo-5-alpha-steroid 4-dehydrogenase 3 / polyprenol reductase: CpipJ_CPIJ008625.
- Arachidonate <=> Phosphatidylcholine. Phosphatidylcholine + H2O <=> 1-Acyl-sn-glycero-3-phosphocholine + Arachidonate (R01317, EC 3.1.1.4). Catalysed by secretory phospholipase A2: CpipJ_CPIJ001437, CpipJ_CPIJ002501, CpipJ_CPIJ002502, CpipJ_CPIJ009031, CpipJ_CPIJ010429, CpipJ_CPIJ011154, CpipJ_CPIJ011155; calcium-independent phospholipase A2: CpipJ_CPIJ007422.
- Prostaglandin D2 <=> Prostaglandin H2. Prostaglandin H2 <=> Prostaglandin D2 (R02266, EC 5.3.99.2). Catalysed by prostaglandin-H2 D-isomerase / glutathione transferase: CpipJ_CPIJ006159, CpipJ_CPIJ006160.
- Nicotinamide-beta-riboside <=> Nicotinamide. Nicotinamide-beta-riboside + Orthophosphate <=> Nicotinamide + alpha-D-Ribose 1-phosphate (R02294, EC 2.4.2.1). Catalysed by purine-nucleoside phosphorylase: CpipJ_CPIJ007359, CpipJ_CPIJ015947.
- Nicotinamide-beta-riboside <=> Nicotinamide D-ribonucleotide. Nicotinamide D-ribonucleotide + H2O <=> Nicotinamide-beta-riboside + Orthophosphate (R02323, EC 3.1.3.5). Catalysed by 5'-nucleotidase: CpipJ_CPIJ012957, CpipJ_CPIJ014113; 5'-nucleotidase: CpipJ_CPIJ015744.
- Nicotinamide D-ribonucleotide <=> NAD+. ATP + Nicotinamide D-ribonucleotide <=> Diphosphate + NAD+ (R00137, EC 2.7.7.1, 2.7.7.18). Catalysed by nicotinamide mononucleotide adenylyltransferase: CpipJ_CPIJ015320.
- Nicotinamide-beta-riboside <=> Nicotinamide D-ribonucleotide. ATP + Nicotinamide-beta-riboside <=> ADP + Nicotinamide D-ribonucleotide (R02324, EC 2.7.1.22). Catalysed by nicotinamide/nicotinate riboside kinase: CpipJ_CPIJ000458.
- Bilirubin <=> Bilirubin beta-diglucuronide. 2 UDP-glucuronate + Bilirubin <=> 2 UDP + Bilirubin beta-diglucuronide (R02389, EC 2.4.1.17). Catalysed by glucuronosyltransferase: CpipJ_CPIJ000032, CpipJ_CPIJ000033, CpipJ_CPIJ000034, CpipJ_CPIJ000037, CpipJ_CPIJ000038, CpipJ_CPIJ000039, CpipJ_CPIJ000040, CpipJ_CPIJ000225, CpipJ_CPIJ000349, CpipJ_CPIJ000351, CpipJ_CPIJ000352, CpipJ_CPIJ004369, CpipJ_CPIJ004373, CpipJ_CPIJ005323, CpipJ_CPIJ005324, CpipJ_CPIJ006508, CpipJ_CPIJ007269, CpipJ_CPIJ008571, CpipJ_CPIJ010501, CpipJ_CPIJ010762, CpipJ_CPIJ012873, CpipJ_CPIJ012943, CpipJ_CPIJ015996, CpipJ_CPIJ015997, CpipJ_CPIJ015998, CpipJ_CPIJ015999.
- Bilirubin <=> Biliverdin. Bilirubin + NAD+ <=> Biliverdin + NADH + H+ (R02391, EC 1.3.1.24). Catalysed by biliverdin reductase / flavin reductase: CpipJ_CPIJ011826.
- Bilirubin <=> Biliverdin. Bilirubin + NADP+ <=> Biliverdin + NADPH + H+ (R02393, EC 1.3.1.24). Catalysed by biliverdin reductase / flavin reductase: CpipJ_CPIJ011826.
- Cysteamine <=> Hypotaurine. Cysteamine + Oxygen <=> Hypotaurine (R02467, EC 1.13.11.19). Catalysed by cysteamine dioxygenase: CpipJ_CPIJ004549.
- Deoxycytidine <=> Deoxyuridine. Deoxycytidine + H2O <=> Deoxyuridine + Ammonia (R02485, EC 3.5.4.5). Catalysed by cytidine deaminase: CpipJ_CPIJ002430.
- Deoxyuridine <=> dUMP. ATP + Deoxyuridine <=> ADP + dUMP (R02099, EC 2.7.1.145). Catalysed by deoxynucleoside kinase: CpipJ_CPIJ003276.
- Deoxyuridine <=> dUMP. dUMP + H2O <=> Deoxyuridine + Orthophosphate (R02102, EC 3.1.3.5). Catalysed by 5'-nucleotidase: CpipJ_CPIJ012957, CpipJ_CPIJ014113; 5'-nucleotidase: CpipJ_CPIJ015744.
- Deoxyuridine <=> Uracil. Deoxyuridine + Orthophosphate <=> Uracil + 2-Deoxy-D-ribose 1-phosphate (R02484, EC 2.4.2.3, 2.4.2.1). Catalysed by uridine phosphorylase: CpipJ_CPIJ015789; purine-nucleoside phosphorylase: CpipJ_CPIJ007359, CpipJ_CPIJ015947.
- Cinnamoyl-CoA <=> trans-Cinnamate. ATP + trans-Cinnamate + CoA <=> AMP + Diphosphate + Cinnamoyl-CoA (R02255, EC 6.2.1.12). Catalysed by 4-coumarate--CoA ligase: CpipJ_CPIJ002867, CpipJ_CPIJ003656, CpipJ_CPIJ009007, CpipJ_CPIJ009008, CpipJ_CPIJ009095, CpipJ_CPIJ010716, CpipJ_CPIJ015088, CpipJ_CPIJ015090, CpipJ_CPIJ015667, CpipJ_CPIJ015669, CpipJ_CPIJ015715, CpipJ_CPIJ015716, CpipJ_CPIJ016492, CpipJ_CPIJ016493, CpipJ_CPIJ017457, CpipJ_CPIJ017459, CpipJ_CPIJ017460, CpipJ_CPIJ018155, CpipJ_CPIJ019477.
- (R)-Lactaldehyde <=> Methylglyoxal. (R)-Lactaldehyde + NAD+ <=> Methylglyoxal + NADH + H+ (R02527, EC 1.1.1.79). Catalysed by glyoxylate/hydroxypyruvate reductase: CpipJ_CPIJ001195, CpipJ_CPIJ015671.
- (R)-S-Lactoylglutathione <=> Methylglyoxal. (R)-S-Lactoylglutathione <=> Glutathione + Methylglyoxal (R02530, EC 4.4.1.5). Catalysed by lactoylglutathione lyase: CpipJ_CPIJ010281, CpipJ_CPIJ020092.
- Prostaglandin E2 <=> Prostaglandin H2. Prostaglandin H2 <=> Prostaglandin E2 (R02265, EC 5.3.99.3). Catalysed by microsomal prostaglandin-E synthase 2: CpipJ_CPIJ003988, CpipJ_CPIJ018524; cytosolic prostaglandin-E synthase: CpipJ_CPIJ008199.
- N-Trimethyl-2-aminoethylphosphonate <=> CMP-N-trimethyl-2-aminoethylphosphonate. CTP + N-Trimethyl-2-aminoethylphosphonate <=> Diphosphate + CMP-N-trimethyl-2-aminoethylphosphonate (R02590, EC 2.7.7.15). Catalysed by choline-phosphate cytidylyltransferase: CpipJ_CPIJ018208.
- CMP-N-trimethyl-2-aminoethylphosphonate <=> Diacylglyceryl-N-trimethyl-2-aminoethylphosphonate. CMP-N-trimethyl-2-aminoethylphosphonate + 1,2-Diacyl-sn-glycerol <=> CMP + Diacylglyceryl-N-trimethyl-2-aminoethylphosphonate (R04922, EC 2.7.8.2). Catalysed by choline/ethanolamine phosphotransferase: CpipJ_CPIJ000800.
- beta-D-Fructose 2,6-bisphosphate <=> beta-D-Fructose 6-phosphate. beta-D-Fructose 2,6-bisphosphate + H2O <=> beta-D-Fructose 6-phosphate + Orthophosphate (R02731, EC 3.1.3.46). Catalysed by 6-phosphofructo-2-kinase / fructose-2,6-biphosphatase 3: CpipJ_CPIJ005598.
- beta-D-Fructose 6-phosphate <=> alpha-D-Glucose 6-phosphate. alpha-D-Glucose 6-phosphate <=> beta-D-Fructose 6-phosphate (R02740, EC 5.3.1.9). Catalysed by glucose-6-phosphate isomerase: CpipJ_CPIJ006486, CpipJ_CPIJ017610, CpipJ_CPIJ019565.
- 2-Deoxy-D-ribose 1-phosphate <=> 2-Deoxy-D-ribose 5-phosphate (R02749, EC 5.4.2.7). Catalysed by phosphoglucomutase / phosphopentomutase: CpipJ_CPIJ017045.
- 2-Deoxy-D-ribose 5-phosphate <=> D-Glyceraldehyde 3-phosphate. 2-Deoxy-D-ribose 5-phosphate <=> D-Glyceraldehyde 3-phosphate + Acetaldehyde (R01066, EC 4.1.2.4). Catalysed by deoxyribose-phosphate aldolase: CpipJ_CPIJ009336.
- 2-Deoxy-D-ribose 5-phosphate <=> Deoxyribose. 2-Deoxy-D-ribose 5-phosphate + ADP <=> Deoxyribose + ATP (R02750, EC 2.7.1.15). Catalysed by ribokinase: CpipJ_CPIJ012855.
- P1,P4-Bis(5'-xanthosyl) tetraphosphate <=> XTP. P1,P4-Bis(5'-xanthosyl) tetraphosphate + H2O <=> XTP + Xanthosine 5'-phosphate (R02805, EC 3.6.1.17). Catalysed by bis(5'-nucleosidyl)-tetraphosphatase: CpipJ_CPIJ003519.
- XTP <=> Xanthosine 5'-phosphate. XTP + H2O <=> Xanthosine 5'-phosphate + Diphosphate (R02720, EC 3.6.1.66). Catalysed by XTP/dITP diphosphohydrolase: CpipJ_CPIJ001739, CpipJ_CPIJ019949.
- 5-Hydroxyindoleacetaldehyde <=> Serotonin. Serotonin + H2O + Oxygen <=> 5-Hydroxyindoleacetaldehyde + Ammonia + Hydrogen peroxide (R02908, EC 1.4.3.4). Catalysed by monoamine oxidase: CpipJ_CPIJ017420.
- Pantetheine <=> Pantetheine 4'-phosphate. ATP + Pantetheine <=> ADP + Pantetheine 4'-phosphate (R02971, EC 2.7.1.33). Catalysed by type II pantothenate kinase: CpipJ_CPIJ006141, CpipJ_CPIJ013034.
- Leukotriene B4 <=> Leukotriene A4. Leukotriene A4 + H2O <=> Leukotriene B4 (R03057, EC 3.3.2.6). Catalysed by leukotriene-A4 hydrolase: CpipJ_CPIJ011448.
- 5(S)-HPETE <=> 5(S)-HETE. 2 Glutathione + 5(S)-HPETE <=> Glutathione disulfide + 5(S)-HETE + H2O (R07034, EC 1.11.1.12). Catalysed by phospholipid-hydroperoxide glutathione peroxidase: CpipJ_CPIJ006047, CpipJ_CPIJ010637.
- 3-Mercaptolactate <=> Mercaptopyruvate. 3-Mercaptolactate + NAD+ <=> Mercaptopyruvate + NADH + H+ (R03104, EC 1.1.1.27). Catalysed by L-lactate dehydrogenase: CpipJ_CPIJ014454, CpipJ_CPIJ016131.
- 4-Trimethylammoniobutanal <=> 4-Trimethylammoniobutanoate. 4-Trimethylammoniobutanal + NAD+ + H2O <=> 4-Trimethylammoniobutanoate + NADH + H+ (R03283, EC 1.2.1.3). Catalysed by aldehyde dehydrogenase (NAD+): CpipJ_CPIJ003432, CpipJ_CPIJ007198, CpipJ_CPIJ014581; aldehyde dehydrogenase family 7 member A1: CpipJ_CPIJ009438.
- 4-Trimethylammoniobutanoate <=> Carnitine. 4-Trimethylammoniobutanoate + 2-Oxoglutarate + Oxygen <=> Carnitine + Succinate + CO2 (R02397, EC 1.14.11.1). Catalysed by gamma-butyrobetaine dioxygenase: CpipJ_CPIJ017090, CpipJ_CPIJ017091.
- Protein lysine <=> Procollagen 5-hydroxy-L-lysine. Protein lysine + 2-Oxoglutarate + Oxygen <=> Procollagen 5-hydroxy-L-lysine + Succinate + CO2 (R03376, EC 1.14.11.4). Catalysed by procollagen-lysine,2-oxoglutarate 5-dioxygenase, invertebrate: CpipJ_CPIJ011582.
- Procollagen 5-hydroxy-L-lysine <=> 5-(D-Galactosyloxy)-L-lysine-procollagen. UDP-alpha-D-galactose + Procollagen 5-hydroxy-L-lysine <=> UDP + 5-(D-Galactosyloxy)-L-lysine-procollagen (R03380, EC 2.4.1.50). Catalysed by collagen beta-1,O-galactosyltransferase: CpipJ_CPIJ005038.
- L-Hydroxylysine <=> 5-Phosphooxy-L-lysine. GTP + L-Hydroxylysine <=> GDP + 5-Phosphooxy-L-lysine (R03378, EC 2.7.1.81). Catalysed by hydroxylysine kinase: CpipJ_CPIJ000646.
- 1-(1-Alkenyl)-sn-glycero-3-phosphoethanolamine <=> sn-Glycero-3-phosphoethanolamine. 1-(1-Alkenyl)-sn-glycero-3-phosphoethanolamine + H2O <=> Aldehyde + sn-Glycero-3-phosphoethanolamine (R03415, EC 3.3.2.2). Catalysed by alkenylglycerophosphocholine hydrolase: CpipJ_CPIJ010181.
- N6,N6,N6-Trimethyl-L-lysine <=> (3S)-3-Hydroxy-N6,N6,N6-trimethyl-L-lysine. N6,N6,N6-Trimethyl-L-lysine + 2-Oxoglutarate + Oxygen <=> (3S)-3-Hydroxy-N6,N6,N6-trimethyl-L-lysine + Succinate + CO2 (R03451, EC 1.14.11.8). Catalysed by trimethyllysine dioxygenase: CpipJ_CPIJ012189.
- Phylloquinone <=> Vitamin K1 epoxide. Phylloquinone + Oxidized dithiothreitol + H2O <=> Vitamin K1 epoxide + Dithiothreitol (R03511, EC 1.17.4.4). Catalysed by vitamin-K-epoxide reductase (warfarin-sensitive): CpipJ_CPIJ003816.
- Vitamin K1 epoxide <=> Phylloquinol. Gla protein + Vitamin K1 epoxide + H2O <=> Gla protein precursor + Phylloquinol + CO2 + Oxygen (R05144, EC 4.1.1.90). Catalysed by vitamin K-dependent gamma-carboxylase: CpipJ_CPIJ007343.
- Carbamate <=> Carbamoyl phosphate. ATP + Carbamate <=> ADP + Carbamoyl phosphate (R01395, EC 6.3.5.5). Catalysed by carbamoyl-phosphate synthase / aspartate carbamoyltransferase / dihydroorotase: CpipJ_CPIJ007153.
- Hydrogen selenide <=> Selenophosphoric acid. ATP + Hydrogen selenide + H2O <=> AMP + Selenophosphoric acid + Orthophosphate (R03595, EC 2.7.9.3). Catalysed by selenide, water dikinase: CpipJ_CPIJ001564, CpipJ_CPIJ018004.
- Selenophosphoric acid <=> L-Selenocysteinyl-tRNA(Sec). O-Phosphoseryl-tRNA(Sec) + Selenophosphoric acid + H2O <=> L-Selenocysteinyl-tRNA(Sec) + 2 Orthophosphate (R08224, EC 2.9.1.2). Catalysed by O-phospho-L-seryl-tRNASec:L-selenocysteinyl-tRNA synthase: CpipJ_CPIJ008918.
- Linoleate <=> Phosphatidylcholine. Phosphatidylcholine + H2O <=> 1-Acyl-sn-glycero-3-phosphocholine + Linoleate (R07064, EC 3.1.1.4). Catalysed by secretory phospholipase A2: CpipJ_CPIJ001437, CpipJ_CPIJ002501, CpipJ_CPIJ002502, CpipJ_CPIJ009031, CpipJ_CPIJ010429, CpipJ_CPIJ011154, CpipJ_CPIJ011155; calcium-independent phospholipase A2: CpipJ_CPIJ007422.
- Glutaminyl-tRNA <=> L-Glutamine. ATP + L-Glutamine + tRNA(Gln) <=> AMP + Diphosphate + Glutaminyl-tRNA (R03652, EC 6.1.1.18). Catalysed by glutaminyl-tRNA synthetase: CpipJ_CPIJ000734.
- L-Dopachrome <=> 5,6-Dihydroxyindole-2-carboxylate (R03673, EC 5.3.3.12). Catalysed by dopachrome tautomerase: CpipJ_CPIJ002393, CpipJ_CPIJ002394, CpipJ_CPIJ002395.
- 5,6-Dihydroxyindole <=> Indole-5,6-quinone. 2 5,6-Dihydroxyindole + Oxygen <=> 2 Indole-5,6-quinone + 2 H2O (R04884, EC 1.14.18.1). Catalysed by tyrosinase: CpipJ_CPIJ005078, CpipJ_CPIJ005187, CpipJ_CPIJ007275, CpipJ_CPIJ009877, CpipJ_CPIJ009878, CpipJ_CPIJ016563, CpipJ_CPIJ016564.
- 2-Dehydro-3-deoxy-L-fuconate <=> L-Fuconate. L-Fuconate <=> 2-Dehydro-3-deoxy-L-fuconate + H2O (R03688, EC 4.2.1.68). Catalysed by L-fuconate dehydratase: CpipJ_CPIJ013600.
- Aminoacetone <=> Methylglyoxal. Aminoacetone + H2O + Oxygen <=> Methylglyoxal + Ammonia + Hydrogen peroxide (R02529, EC 1.4.3.4). Catalysed by monoamine oxidase: CpipJ_CPIJ017420.
- Tryparedoxin <=> Tryparedoxin disulfide. 2'-Deoxyribonucleoside diphosphate + Tryparedoxin disulfide + H2O <=> Ribonucleoside diphosphate + Tryparedoxin (R08363, EC 1.17.4.1). Catalysed by ribonucleoside-diphosphate reductase subunit M1: CpipJ_CPIJ005992; ribonucleoside-diphosphate reductase subunit M2: CpipJ_CPIJ002337.
- Protein lysine <=> Protein N6-methyl-L-lysine. Protein lysine + S-Adenosyl-L-methionine <=> Protein N6-methyl-L-lysine + S-Adenosyl-L-homocysteine (R03875, EC 2.1.1.354, 2.1.1.355, 2.1.1.356, 2.1.1.357, 2.1.1.359, 2.1.1.360, 2.1.1.361, 2.1.1.367, 2.1.1.60). Catalysed by [histone H3]-lysine9 N-methyltransferase (ecotropic virus integration site 1 protein): CpipJ_CPIJ012100; [histone H3]-lysine4 N-trimethyltransferase ASH1L: CpipJ_CPIJ001202, CpipJ_CPIJ001203; [histone H3]-lysine4 N-trimethyltransferase MLL1: CpipJ_CPIJ013972; [histone H3]-lysine4 N-trimethyltransferase MLL3: CpipJ_CPIJ011192, CpipJ_CPIJ011193; [histone H3]-lysine4 N-trimethyltransferase MLL5: CpipJ_CPIJ005719; [histone H3]-lysine9 N-trimethyltransferase SUV39H: CpipJ_CPIJ019323; [histone H3]-lysine4 N-trimethyltransferase SETD1: CpipJ_CPIJ013516; [histone H3]-lysine36 N-trimethyltransferase: CpipJ_CPIJ005876; [histone H3]-lysine36 N-dimethyltransferase NSD2: CpipJ_CPIJ011088; [histone H3]-lysine4/36 N-trimethyltransferase SMYD: CpipJ_CPIJ017221; [histone H3]-lysine79 N-trimethyltransferase: CpipJ_CPIJ001411; [histone H4]-lysine20 N-methyltransferase SETD8: CpipJ_CPIJ000732; [histone H3]-lysine27 N-trimethyltransferase EZH2: CpipJ_CPIJ006484; calmodulin-lysine N-methyltransferase: CpipJ_CPIJ000756.
- Protein N6-methyl-L-lysine <=> Protein N6,N6-dimethyl-L-lysine. S-Adenosyl-L-methionine + Protein N6-methyl-L-lysine <=> S-Adenosyl-L-homocysteine + Protein N6,N6-dimethyl-L-lysine (R04866, EC 2.1.1.354, 2.1.1.355, 2.1.1.356, 2.1.1.357, 2.1.1.359, 2.1.1.360, 2.1.1.362, 2.1.1.60). Catalysed by [histone H3]-lysine4 N-trimethyltransferase ASH1L: CpipJ_CPIJ001202, CpipJ_CPIJ001203; [histone H3]-lysine4 N-trimethyltransferase MLL1: CpipJ_CPIJ013972; [histone H3]-lysine4 N-trimethyltransferase MLL3: CpipJ_CPIJ011192, CpipJ_CPIJ011193; [histone H3]-lysine4 N-trimethyltransferase MLL5: CpipJ_CPIJ005719; [histone H3]-lysine9 N-trimethyltransferase SUV39H: CpipJ_CPIJ019323; [histone H3]-lysine4 N-trimethyltransferase SETD1: CpipJ_CPIJ013516; [histone H3]-lysine36 N-trimethyltransferase: CpipJ_CPIJ005876; [histone H3]-lysine36 N-dimethyltransferase NSD2: CpipJ_CPIJ011088; [histone H3]-lysine4/36 N-trimethyltransferase SMYD: CpipJ_CPIJ017221; [histone H3]-lysine79 N-trimethyltransferase: CpipJ_CPIJ001411; [histone H4]-N-methyl-L-lysine20 N-methyltransferase: CpipJ_CPIJ018501; [histone H3]-lysine27 N-trimethyltransferase EZH2: CpipJ_CPIJ006484; calmodulin-lysine N-methyltransferase: CpipJ_CPIJ000756.
- Protein N6,N6-dimethyl-L-lysine <=> Protein N6,N6,N6-trimethyl-L-lysine. S-Adenosyl-L-methionine + Protein N6,N6-dimethyl-L-lysine <=> S-Adenosyl-L-homocysteine + Protein N6,N6,N6-trimethyl-L-lysine (R04867, EC 2.1.1.354, 2.1.1.355, 2.1.1.356, 2.1.1.359, 2.1.1.360, 2.1.1.366, 2.1.1.60). Catalysed by [histone H3]-lysine4 N-trimethyltransferase ASH1L: CpipJ_CPIJ001202, CpipJ_CPIJ001203; [histone H3]-lysine4 N-trimethyltransferase MLL1: CpipJ_CPIJ013972; [histone H3]-lysine4 N-trimethyltransferase MLL3: CpipJ_CPIJ011192, CpipJ_CPIJ011193; [histone H3]-lysine4 N-trimethyltransferase MLL5: CpipJ_CPIJ005719; [histone H3]-lysine9 N-trimethyltransferase SUV39H: CpipJ_CPIJ019323; [histone H3]-N6,N6-dimethyl-lysine9 N-methyltransferase: CpipJ_CPIJ016652; [histone H3]-lysine4 N-trimethyltransferase SETD1: CpipJ_CPIJ013516; [histone H3]-lysine36 N-trimethyltransferase: CpipJ_CPIJ005876; [histone H3]-lysine36 N-dimethyltransferase NSD2: CpipJ_CPIJ011088; [histone H3]-lysine4/36 N-trimethyltransferase SMYD: CpipJ_CPIJ017221; [histone H3]-lysine79 N-trimethyltransferase: CpipJ_CPIJ001411; [histone H3]-lysine27 N-trimethyltransferase EZH2: CpipJ_CPIJ006484; calmodulin-lysine N-methyltransferase: CpipJ_CPIJ000756.
- Glutaminyl-tRNA <=> L-Glutamyl-tRNA(Gln). Glutaminyl-tRNA + L-Glutamate + Orthophosphate + ADP <=> L-Glutamyl-tRNA(Gln) + L-Glutamine + ATP + H2O (R03905, EC 6.3.5.7). Catalysed by aspartyl-tRNA(Asn)/glutamyl-tRNA(Gln) amidotransferase subunit A: CpipJ_CPIJ004047; aspartyl-tRNA(Asn)/glutamyl-tRNA(Gln) amidotransferase subunit B: CpipJ_CPIJ001717; aspartyl-tRNA(Asn)/glutamyl-tRNA(Gln) amidotransferase subunit C: CpipJ_CPIJ000404, CpipJ_CPIJ000405, CpipJ_CPIJ001412, CpipJ_CPIJ002711, CpipJ_CPIJ006331, CpipJ_CPIJ011029, CpipJ_CPIJ011611, CpipJ_CPIJ014244, CpipJ_CPIJ019086.
- 3-Hydroxyisovaleryl-CoA <=> 3-Methylcrotonyl-CoA. 3-Hydroxyisovaleryl-CoA <=> 3-Methylcrotonyl-CoA + H2O (R04137, EC 4.2.1.17). Catalysed by enoyl-CoA hydratase: CpipJ_CPIJ006455, CpipJ_CPIJ014621; enoyl-CoA hydratase / long-chain 3-hydroxyacyl-CoA dehydrogenase: CpipJ_CPIJ020263.
- 2-Acyl-1-alkyl-sn-glycero-3-phosphate <=> 1-Alkyl-2-acylglycerol. 2-Acyl-1-alkyl-sn-glycero-3-phosphate + H2O <=> 1-Alkyl-2-acylglycerol + Orthophosphate (R04162, EC 3.1.3.4). Catalysed by phospholipid phosphatase: CpipJ_CPIJ000134, CpipJ_CPIJ001577, CpipJ_CPIJ012565.
